Starch metabolism in Fournierella massiliensis AM2
Subsystem of EMBL GEMs Fournierella massiliensis AM2, a genome-scale metabolic model of Fournierella massiliensis AM2. It holds 3 reactions and 2 genes.
The model file names no subsystems; reactions are grouped by the subsystem or pathway that their identifiers have in BiGG, VMH, KEGG or MetaCyc, so a group may be only a fragment of its pathway.

- 499 H2O + Starch n=1200 repeat units (300 repeat units amylose, 900 repeat units amylopectin, corresponds to potatoe starch) → 100 D-Glucose + 100 Maltose + 300 Maltotriose in the extracellular space. Starch hydrolysis by alpha-1,4-amylase and alpha-1,6 pullulanase, encoded by WP_058964179.1 and WP_058964265.1.
- 199 H2O + Amylose (n=300 repeat units, alpha-1,4-glc) → 100 D-Glucose + 100 Maltose in the extracellular space. Amylose hydrolysis by alpha-1,4-amylase, encoded by WP_058964179.1.
- 399 H2O + Pullulan (n=1200 repeat units, alpha-1,4 and alph-1,6 bounds) → 400 Maltotriose in the extracellular space. Pullulane hydrolysis by alpha-1,6 pullulanase and ?, encoded by WP_058964265.1.

Genes: WP_058964179.1, WP_058964265.1